Metabolic pathways - Pseudomonas fakonensis (part 2 of 8)
KEGG pathway pfak01100
Organism: Pseudomonas fakonensis (Prokaryotes > Bacteria > other Gammaproteobacteria > Pseudomonas)
The steps and any description are KEGG's general ones. This genome's genes are matched to them by orthology.

## Histidine biosynthesis, PRPP => histidine (module M00026, complete in this genome)
3) Phosphoribosyl-AMP <=> 5-(5-Phospho-D-ribosylaminoformimino)-1-(5-phosphoribosyl)-imidazole-4-carboxamide. Phosphoribosyl-AMP + H2O <=> 5-(5-Phospho-D-ribosylaminoformimino)-1-(5-phosphoribosyl)-imidazole-4-carboxamide (R04037, EC 3.5.4.19). Catalysed by phosphoribosyl-AMP cyclohydrolase: hisI (KSS94_24925).
4) 5-(5-Phospho-D-ribosylaminoformimino)-1-(5-phosphoribosyl)-imidazole-4-carboxamide <=> N-(5'-Phospho-D-1'-ribulosylformimino)-5-amino-1-(5''-phospho-D-ribosyl)-4-imidazolecarboxamide (R04640, EC 5.3.1.16). Catalysed by phosphoribosylformimino-5-aminoimidazole carboxamide ribotide isomerase: hisA (KSS94_01675).
5) N-(5'-Phospho-D-1'-ribulosylformimino)-5-amino-1-(5''-phospho-D-ribosyl)-4-imidazolecarboxamide <=> D-erythro-1-(Imidazol-4-yl)glycerol 3-phosphate. N-(5'-Phospho-D-1'-ribulosylformimino)-5-amino-1-(5''-phospho-D-ribosyl)-4-imidazolecarboxamide + L-Glutamine <=> D-erythro-1-(Imidazol-4-yl)glycerol 3-phosphate + 1-(5'-Phosphoribosyl)-5-amino-4-imidazolecarboxamide + L-Glutamate (R04558, EC 4.3.2.10). Catalysed by imidazole glycerol-phosphate synthase subunit HisF: hisF (KSS94_01680); imidazole glycerol-phosphate synthase subunit HisH: hisH (KSS94_01665).
6) D-erythro-1-(Imidazol-4-yl)glycerol 3-phosphate <=> 3-(Imidazol-4-yl)-2-oxopropyl phosphate. D-erythro-1-(Imidazol-4-yl)glycerol 3-phosphate <=> 3-(Imidazol-4-yl)-2-oxopropyl phosphate + H2O (R03457, EC 4.2.1.19). Catalysed by imidazoleglycerol-phosphate dehydratase: hisB (KSS94_01660).
7) 3-(Imidazol-4-yl)-2-oxopropyl phosphate <=> L-Histidinol phosphate. L-Histidinol phosphate + 2-Oxoglutarate <=> 3-(Imidazol-4-yl)-2-oxopropyl phosphate + L-Glutamate (R03243, EC 2.6.1.9). Catalysed by histidinol-phosphate aminotransferase: KSS94_09035, hisC (KSS94_21865).
8) L-Histidinol phosphate <=> L-Histidinol. L-Histidinol phosphate + H2O <=> L-Histidinol + Orthophosphate (R03013, EC 3.1.3.15). Catalysed by histidinol-phosphatase: hisN (KSS94_14160).
9) L-Histidinol <=> L-Histidinal. L-Histidinol + NAD+ <=> L-Histidinal + NADH + H+ (R03012, EC 1.1.1.23). Catalysed by histidinol dehydrogenase: hisD (KSS94_21870).
10) L-Histidinal <=> L-Histidine. L-Histidinal + H2O + NAD+ <=> L-Histidine + NADH + H+ (R01163, EC 1.1.1.23). Catalysed by histidinol dehydrogenase: hisD.

## Lysine biosynthesis, succinyl-DAP pathway, aspartate => lysine (module M00016, complete in this genome)
1) L-Aspartate <=> 4-Phospho-L-aspartate. ATP + L-Aspartate <=> ADP + 4-Phospho-L-aspartate (R00480, EC 2.7.2.4). Catalysed by aspartate kinase: KSS94_19490.
2) 4-Phospho-L-aspartate <=> L-Aspartate 4-semialdehyde. L-Aspartate 4-semialdehyde + Orthophosphate + NADP+ <=> 4-Phospho-L-aspartate + NADPH + H+ (R02291, EC 1.2.1.11). Catalysed by aspartate-semialdehyde dehydrogenase: asd (KSS94_07965).
3) L-Aspartate 4-semialdehyde <=> (2S,4S)-4-Hydroxy-2,3,4,5-tetrahydrodipicolinate. L-Aspartate 4-semialdehyde + Pyruvate <=> (2S,4S)-4-Hydroxy-2,3,4,5-tetrahydrodipicolinate + H2O (R10147, EC 4.3.3.7). Catalysed by 4-hydroxy-tetrahydrodipicolinate synthase: KSS94_12140, KSS94_14230, KSS94_18335, KSS94_20135, dapA (KSS94_20380).
4) (2S,4S)-4-Hydroxy-2,3,4,5-tetrahydrodipicolinate <=> 2,3,4,5-Tetrahydrodipicolinate. 2,3,4,5-Tetrahydrodipicolinate + NAD+ + H2O <=> (2S,4S)-4-Hydroxy-2,3,4,5-tetrahydrodipicolinate + NADH + H+ (R04198, EC 1.17.1.8). Catalysed by 4-hydroxy-tetrahydrodipicolinate reductase: dapB (KSS94_03695). Alternatively: 2,3,4,5-Tetrahydrodipicolinate + NADP+ + H2O <=> (2S,4S)-4-Hydroxy-2,3,4,5-tetrahydrodipicolinate + NADPH + H+ (R04199, EC 1.17.1.8). Catalysed by 4-hydroxy-tetrahydrodipicolinate reductase: dapB.
5) 2,3,4,5-Tetrahydrodipicolinate <=> N-Succinyl-2-L-amino-6-oxoheptanedioate. Succinyl-CoA + 2,3,4,5-Tetrahydrodipicolinate + H2O <=> CoA + N-Succinyl-2-L-amino-6-oxoheptanedioate (R04365, EC 2.3.1.117). Catalysed by 2,3,4,5-tetrahydropyridine-2,6-dicarboxylate N-succinyltransferase: dapD (KSS94_21000).
6) N-Succinyl-2-L-amino-6-oxoheptanedioate <=> N-Succinyl-LL-2,6-diaminoheptanedioate. N-Succinyl-LL-2,6-diaminoheptanedioate + 2-Oxoglutarate <=> N-Succinyl-2-L-amino-6-oxoheptanedioate + L-Glutamate (R04475, EC 2.6.1.17). Catalysed by acetylornithine/N-succinyldiaminopimelate aminotransferase: KSS94_02135; N-succinyldiaminopimelate aminotransferase: dapC (KSS94_20975).
7) N-Succinyl-LL-2,6-diaminoheptanedioate <=> LL-2,6-Diaminoheptanedioate. N-Succinyl-LL-2,6-diaminoheptanedioate + H2O <=> Succinate + LL-2,6-Diaminoheptanedioate (R02734, EC 3.5.1.18). Catalysed by succinyl-diaminopimelate desuccinylase: dapE (KSS94_21025).
8) LL-2,6-Diaminoheptanedioate <=> meso-2,6-Diaminoheptanedioate (R02735, EC 5.1.1.7). Catalysed by diaminopimelate epimerase: dapF (KSS94_26165).
9) meso-2,6-Diaminoheptanedioate <=> L-Lysine. meso-2,6-Diaminoheptanedioate <=> L-Lysine + CO2 (R00451, EC 4.1.1.20). Catalysed by diaminopimelate decarboxylase: lysA (KSS94_18045), lysA (KSS94_26160).

## Cobalamin biosynthesis, cobyrinate a,c-diamide => cobalamin (module M00122, complete in this genome)
1) Cob(II)yrinate a,c diamide <=> Adenosyl cobyrinate a,c diamide. 2 ATP + 2 Cob(II)yrinate a,c diamide + [Reduced NADPH---hemoprotein reductase] <=> 2 Triphosphate + 2 Adenosyl cobyrinate a,c diamide + [Oxidized NADPH---hemoprotein reductase] (R12184, EC 2.5.1.17). Catalysed by cob(I)alamin adenosyltransferase: KSS94_04955; cob(I)alamin adenosyltransferase: cobO (KSS94_06510).
2) Adenosyl cobyrinate a,c diamide <=> Adenosyl cobyrinate hexaamide. Adenosyl cobyrinate a,c diamide + 4 L-Glutamine + 4 ATP + 4 H2O <=> Adenosyl cobyrinate hexaamide + 4 L-Glutamate + 4 Orthophosphate + 4 ADP (R05225, EC 6.3.5.10). Catalysed by adenosylcobyric acid synthase: KSS94_06535.
3) Adenosyl cobyrinate hexaamide <=> Adenosyl cobinamide. ATP + Adenosyl cobyrinate hexaamide + (R)-1-Aminopropan-2-ol <=> ADP + Orthophosphate + Adenosyl cobinamide (R07302, EC 6.3.1.10). Catalysed by cobalamin biosynthesis protein CobC: cobD (KSS94_06530); adenosylcobinamide-phosphate synthase: cbiB (KSS94_06525).
4) Adenosyl cobinamide <=> Adenosyl cobinamide phosphate. Adenosyl cobinamide + ATP <=> Adenosyl cobinamide phosphate + ADP (R05221, EC 2.7.1.156). Catalysed by adenosylcobinamide kinase / adenosylcobinamide-phosphate guanylyltransferase: cobU (KSS94_06540). Alternatively: Adenosyl cobinamide + GTP <=> Adenosyl cobinamide phosphate + GDP (R06558, EC 2.7.1.156). Catalysed by adenosylcobinamide kinase / adenosylcobinamide-phosphate guanylyltransferase: cobU.
- Alternative to steps 3-4: Adenosyl cobyrinate hexaamide <=> Adenosyl cobinamide phosphate. Adenosyl cobyrinate hexaamide + D-1-Aminopropan-2-ol O-phosphate + ATP <=> Adenosyl cobinamide phosphate + ADP + Orthophosphate (R06529, EC 6.3.1.10). Catalysed by cobalamin biosynthesis protein CobC: cobD; adenosylcobinamide-phosphate synthase: cbiB.
5) Adenosyl cobinamide phosphate <=> Adenosine-GDP-cobinamide. Adenosyl cobinamide phosphate + GTP <=> Adenosine-GDP-cobinamide + Diphosphate (R05222, EC 2.7.7.62). Catalysed by adenosylcobinamide kinase / adenosylcobinamide-phosphate guanylyltransferase: cobU.
6) New starting compound: Dimethylbenzimidazole <=> N1-(5-Phospho-alpha-D-ribosyl)-5,6-dimethylbenzimidazole. Nicotinate D-ribonucleotide + Dimethylbenzimidazole <=> Nicotinate + N1-(5-Phospho-alpha-D-ribosyl)-5,6-dimethylbenzimidazole + H+ (R04148, EC 2.4.2.21). Catalysed by nicotinate-nucleotide--dimethylbenzimidazole phosphoribosyltransferase: cobT (KSS94_06545).
7) N1-(5-Phospho-alpha-D-ribosyl)-5,6-dimethylbenzimidazole <=> alpha-Ribazole. N1-(5-Phospho-alpha-D-ribosyl)-5,6-dimethylbenzimidazole + H2O <=> alpha-Ribazole + Orthophosphate (R04594, EC 3.1.3.73). Catalysed by alpha-ribazole phosphatase: KSS94_06550.
8) Adenosine-GDP-cobinamide + alpha-Ribazole <=> Cobamide coenzyme. Cobamide coenzyme + GMP <=> Adenosine-GDP-cobinamide + alpha-Ribazole (R05223, EC 2.7.8.26). Catalysed by adenosylcobinamide-GDP ribazoletransferase: KSS94_06555.

## Riboflavin biosynthesis, plants and bacteria, GTP => riboflavin/FMN/FAD (module M00125, complete in this genome)
1) GTP <=> 2,5-Diamino-6-(5-phospho-D-ribosylamino)pyrimidin-4(3H)-one. GTP + 4 H2O <=> Formate + 2,5-Diamino-6-(5-phospho-D-ribosylamino)pyrimidin-4(3H)-one + 2 Orthophosphate (R00425, EC 3.5.4.25). Catalysed by GTP cyclohydrolase II: ribA (KSS94_02935); 3,4-dihydroxy 2-butanone 4-phosphate synthase / GTP cyclohydrolase II: ribB (KSS94_02905), KSS94_11880.
2) 2,5-Diamino-6-(5-phospho-D-ribosylamino)pyrimidin-4(3H)-one <=> 5-Amino-6-(5'-phosphoribosylamino)uracil. 2,5-Diamino-6-(5-phospho-D-ribosylamino)pyrimidin-4(3H)-one + H2O <=> 5-Amino-6-(5'-phosphoribosylamino)uracil + Ammonia (R03459, EC 3.5.4.26). Catalysed by diaminohydroxyphosphoribosylaminopyrimidine deaminase / 5-amino-6-(5-phosphoribosylamino)uracil reductase: ribD (KSS94_02895).
3) 5-Amino-6-(5'-phosphoribosylamino)uracil <=> 5-Amino-6-(5'-phospho-D-ribitylamino)uracil. 5-Amino-6-(5'-phospho-D-ribitylamino)uracil + NADP+ <=> 5-Amino-6-(5'-phosphoribosylamino)uracil + NADPH + H+ (R03458, EC 1.1.1.193). Catalysed by diaminohydroxyphosphoribosylaminopyrimidine deaminase / 5-amino-6-(5-phosphoribosylamino)uracil reductase: ribD.
4) 5-Amino-6-(5'-phospho-D-ribitylamino)uracil <=> 5-Amino-6-(1-D-ribitylamino)uracil. 5-Amino-6-(5'-phospho-D-ribitylamino)uracil + H2O <=> 5-Amino-6-(1-D-ribitylamino)uracil + Orthophosphate (R07280, EC 3.1.3.104). Catalysed by FMN hydrolase / 5-amino-6-(5-phospho-D-ribitylamino)uracil phosphatase: KSS94_26180.
5) New starting compound: D-Ribulose 5-phosphate <=> L-3,4-Dihydroxybutan-2-one 4-phosphate. D-Ribulose 5-phosphate <=> L-3,4-Dihydroxybutan-2-one 4-phosphate + Formate (R07281, EC 4.1.99.12). Catalysed by 3,4-dihydroxy 2-butanone 4-phosphate synthase: ribB (KSS94_03005); 3,4-dihydroxy 2-butanone 4-phosphate synthase / GTP cyclohydrolase II: ribB, KSS94_11880.
6) 5-Amino-6-(1-D-ribitylamino)uracil + L-3,4-Dihydroxybutan-2-one 4-phosphate <=> 6,7-Dimethyl-8-(D-ribityl)lumazine. 5-Amino-6-(1-D-ribitylamino)uracil + L-3,4-Dihydroxybutan-2-one 4-phosphate <=> 6,7-Dimethyl-8-(D-ribityl)lumazine + 2 H2O + Orthophosphate (R04457, EC 2.5.1.78). Catalysed by 6,7-dimethyl-8-ribityllumazine synthase: ribE (KSS94_02910).
7) 6,7-Dimethyl-8-(D-ribityl)lumazine <=> Riboflavin. 2 6,7-Dimethyl-8-(D-ribityl)lumazine <=> Riboflavin + 5-Amino-6-(1-D-ribitylamino)uracil (R00066, EC 2.5.1.9). Catalysed by riboflavin synthase: KSS94_02900.
8) Riboflavin <=> FMN. ATP + Riboflavin <=> ADP + FMN (R00549, EC 2.7.1.26). Catalysed by riboflavin kinase / FMN adenylyltransferase: ribF (KSS94_04030).
9) FMN <=> FAD. ATP + FMN <=> Diphosphate + FAD (R00161, EC 2.7.7.2). Catalysed by riboflavin kinase / FMN adenylyltransferase: ribF.

## Leucine degradation, leucine => acetoacetate + acetyl-CoA (module M00036, complete in this genome)
1) L-Leucine <=> 4-Methyl-2-oxopentanoate. L-Leucine + 2-Oxoglutarate <=> 4-Methyl-2-oxopentanoate + L-Glutamate (R01090, EC 2.6.1.42). Catalysed by branched-chain amino acid aminotransferase: KSS94_15970.
2) 4-Methyl-2-oxopentanoate + Enzyme N6-(lipoyl)lysine => [Dihydrolipoyllysine-residue (2-methylpropanoyl)transferase] S-(3-methylbutanoyl)dihydrolipoyllysine. 4-Methyl-2-oxopentanoate + Thiamin diphosphate <=> 3-Methyl-1-hydroxybutyl-ThPP + CO2 (R07601, EC 1.2.4.4). Catalysed by 2-oxoisovalerate dehydrogenase E1 component subunit alpha: KSS94_19405; 2-oxoisovalerate dehydrogenase E1 component subunit beta: KSS94_19410. Then: 3-Methyl-1-hydroxybutyl-ThPP + Enzyme N6-(lipoyl)lysine <=> [Dihydrolipoyllysine-residue (2-methylpropanoyl)transferase] S-(3-methylbutanoyl)dihydrolipoyllysine + Thiamin diphosphate (R07602, EC 1.2.4.4). Catalysed by 2-oxoisovalerate dehydrogenase E1 component subunit alpha: KSS94_19405; 2-oxoisovalerate dehydrogenase E1 component subunit beta: KSS94_19410.
3) [Dihydrolipoyllysine-residue (2-methylpropanoyl)transferase] S-(3-methylbutanoyl)dihydrolipoyllysine <=> 3-Methylbutanoyl-CoA + Enzyme N6-(dihydrolipoyl)lysine. 3-Methylbutanoyl-CoA + Enzyme N6-(dihydrolipoyl)lysine <=> CoA + [Dihydrolipoyllysine-residue (2-methylpropanoyl)transferase] S-(3-methylbutanoyl)dihydrolipoyllysine (R04097, EC 2.3.1.168). Catalysed by 2-oxoisovalerate dehydrogenase E2 component (dihydrolipoyl transacylase): KSS94_19415.
4) Enzyme N6-(dihydrolipoyl)lysine <=> Enzyme N6-(lipoyl)lysine. Reaction R07618 (lpdA), as in step 6 of module M00009.
5) From the product of step 3: 3-Methylbutanoyl-CoA <=> 3-Methylcrotonyl-CoA. 3-Methylbutanoyl-CoA + FAD <=> 3-Methylcrotonyl-CoA + FADH2 (R04095, EC 1.3.8.4, 1.3.8.7). Catalysed by acyl-CoA dehydrogenase: KSS94_11385, KSS94_12310; isovaleryl-CoA dehydrogenase: KSS94_09770.
6) 3-Methylcrotonyl-CoA <=> 3-Methylglutaconyl-CoA. ATP + 3-Methylcrotonyl-CoA + HCO3- <=> ADP + Orthophosphate + 3-Methylglutaconyl-CoA (R04138, EC 6.4.1.4). Catalysed by 3-methylcrotonyl-CoA carboxylase alpha subunit: KSS94_09755; 3-methylcrotonyl-CoA carboxylase beta subunit: KSS94_09765.
7) 3-Methylglutaconyl-CoA <=> (S)-3-Hydroxy-3-methylglutaryl-CoA. (S)-3-Hydroxy-3-methylglutaryl-CoA <=> 3-Methylglutaconyl-CoA + H2O (R02085, EC 4.2.1.18). Catalysed by methylglutaconyl-CoA hydratase: KSS94_09760.
8) (S)-3-Hydroxy-3-methylglutaryl-CoA <=> Acetoacetate. (S)-3-Hydroxy-3-methylglutaryl-CoA <=> Acetyl-CoA + Acetoacetate (R01360, EC 4.1.3.4). Catalysed by hydroxymethylglutaryl-CoA lyase: KSS94_16355.

## Ubiquinone biosynthesis, prokaryotes, chorismate (+ polyprenyl-PP) => ubiquinol (module M00117, complete in this genome)
1) Chorismate <=> 4-Hydroxybenzoate. 4-Hydroxybenzoate + Pyruvate <=> Chorismate (R01302, EC 4.1.3.40). Catalysed by chorismate lyase: KSS94_26670.
2) 4-Hydroxybenzoate + all-trans-Polyprenyl diphosphate <=> 4-Hydroxy-3-polyprenylbenzoate. all-trans-Polyprenyl diphosphate + 4-Hydroxybenzoate <=> 4-Hydroxy-3-polyprenylbenzoate + Diphosphate (R05000, EC 2.5.1.39). Catalysed by 4-hydroxybenzoate polyprenyltransferase: ubiA (KSS94_26675).
3) 4-Hydroxy-3-polyprenylbenzoate <=> 2-Polyprenylphenol. 2-Polyprenylphenol + CO2 <=> 4-Hydroxy-3-polyprenylbenzoate (R04985, EC 4.1.1.98). Catalysed by 4-hydroxy-3-polyprenylbenzoate decarboxylase: ubiD (KSS94_00865); flavin prenyltransferase: ubiX (KSS94_03115).
4) 2-Polyprenylphenol <=> 2-Polyprenyl-6-hydroxyphenol. 2-Polyprenylphenol + NADPH + H+ + Oxygen <=> 2-Polyprenyl-6-hydroxyphenol + NADP+ + H2O (R08768, EC 1.14.13.240). Catalysed by 2-polyprenylphenol 6-hydroxylase: KSS94_00940.
5) 2-Polyprenyl-6-hydroxyphenol <=> 2-Polyprenyl-6-methoxyphenol. 2-Polyprenyl-6-hydroxyphenol + S-Adenosyl-L-methionine <=> 2-Polyprenyl-6-methoxyphenol + S-Adenosyl-L-homocysteine (R08769, EC 2.1.1.222). Catalysed by 2-polyprenyl-6-hydroxyphenyl methylase / 3-demethylubiquinone-9 3-methyltransferase: ubiG (KSS94_07065).
6) 2-Polyprenyl-6-methoxyphenol <=> 2-Methoxy-6-all-trans-polyprenyl-1,4-benzoquinol. 2-Polyprenyl-6-methoxyphenol + Oxygen <=> 2-Methoxy-6-all-trans-polyprenyl-1,4-benzoquinol + H2O (R12658, EC 1.14.13.-). Catalysed by 2-octaprenyl-6-methoxyphenol hydroxylase: ubiH (KSS94_00930).
7) 2-Methoxy-6-all-trans-polyprenyl-1,4-benzoquinol <=> 5-Methoxy-2-methyl-3-(all-trans-polyprenyl)benzene-1,4-diol. S-Adenosyl-L-methionine + 2-Methoxy-6-all-trans-polyprenyl-1,4-benzoquinol <=> S-Adenosyl-L-homocysteine + 5-Methoxy-2-methyl-3-(all-trans-polyprenyl)benzene-1,4-diol (R09737, EC 2.1.1.201). Catalysed by demethylmenaquinone methyltransferase / 2-methoxy-6-polyprenyl-1,4-benzoquinol methylase: ubiE (KSS94_24910).
8) 5-Methoxy-2-methyl-3-(all-trans-polyprenyl)benzene-1,4-diol <=> 3-Demethylubiquinol. 5-Methoxy-2-methyl-3-(all-trans-polyprenyl)benzene-1,4-diol + Reduced acceptor + Oxygen <=> 3-Demethylubiquinol + Acceptor + H2O (R12067, EC 1.14.99.60). Catalysed by 3-demethoxyubiquinol 3-hydroxylase: coq7 (KSS94_02425).
9) 3-Demethylubiquinol <=> Ubiquinol. S-Adenosyl-L-methionine + 3-Demethylubiquinol <=> S-Adenosyl-L-homocysteine + Ubiquinol (R12657, EC 2.1.1.64). Catalysed by 2-polyprenyl-6-hydroxyphenyl methylase / 3-demethylubiquinone-9 3-methyltransferase: ubiG.

## Lysine degradation, bacteria, L-lysine => glutarate => succinate/acetyl-CoA (module M00957, complete in this genome)
1) L-Lysine <=> 5-Aminopentanamide. L-Lysine + Oxygen <=> 5-Aminopentanamide + CO2 + H2O (R00449, EC 1.13.12.2). Catalysed by lysine 2-monooxygenase: KSS94_02185.
2) 5-Aminopentanamide <=> 5-Aminopentanoate. 5-Aminopentanamide + H2O <=> 5-Aminopentanoate + Ammonia (R02273, EC 3.5.1.30). Catalysed by 5-aminopentanamidase: KSS94_02180.
3) 5-Aminopentanoate <=> 5-Oxopentanoate. 5-Aminopentanoate + 2-Oxoglutarate <=> 5-Oxopentanoate + L-Glutamate (R02274, EC 2.6.1.48). Catalysed by 5-aminovalerate/4-aminobutyrate aminotransferase: gabT (KSS94_25935).
4) 5-Oxopentanoate <=> Glutarate. 5-Oxopentanoate + NAD+ + H2O <=> Glutarate + NADH + H+ (R02401, EC 1.2.1.20). Catalysed by succinate-semialdehyde dehydrogenase / glutarate-semialdehyde dehydrogenase: gabD (KSS94_25940).
5) Glutarate + 2-Oxoglutarate <=> (S)-2-Hydroxyglutarate + Succinate. Reaction R12216. No gene is listed for this step.
6) (S)-2-Hydroxyglutarate <=> 2-Oxoglutarate. Reaction R12217. No gene is listed for this step.
7) From the product of step 4: Glutarate <=> Glutaryl-CoA. Glutarate + Succinyl-CoA <=> Glutaryl-CoA + Succinate (R13035, EC 2.8.3.-). Catalysed by glutaryl-CoA transferase: KSS94_00570.
8) Glutaryl-CoA <=> Crotonoyl-CoA. Glutaryl-CoA + Electron-transferring flavoprotein <=> Crotonoyl-CoA + Reduced electron-transferring flavoprotein + CO2 (R02488, EC 1.3.8.6). Catalysed by glutaryl-CoA dehydrogenase: KSS94_00565.
9) Crotonoyl-CoA <=> (S)-3-Hydroxybutanoyl-CoA. Reaction R03026 (KSS94_17835, fadB), as in step 26 of module M00087.
10) (S)-3-Hydroxybutanoyl-CoA <=> Acetoacetyl-CoA. Reaction R01975 (fadB), as in step 27 of module M00087.
11) Acetoacetyl-CoA <=> Acetyl-CoA. Reaction R00238 (KSS94_04245, KSS94_13335, KSS94_17845, KSS94_23710, fadA), as in step 28 of module M00087.

## Deoxyribonucleotide biosynthesis, ADP/GDP/CDP/UDP => dATP/dGTP/dCTP/dUTP (module M00053, complete in this genome)
1) ADP <=> dADP. dADP + Thioredoxin disulfide + H2O <=> Thioredoxin + ADP (R02017, EC 1.17.4.1). Catalysed by ribonucleoside-diphosphate reductase alpha chain: KSS94_06315; ribonucleoside-diphosphate reductase beta chain: KSS94_06310.
2) dADP <=> dATP. ATP + dADP <=> ADP + dATP (R01137, EC 2.7.4.6). Catalysed by nucleoside-diphosphate kinase: ndk (KSS94_22300).
3) New starting compound: GDP <=> dGDP. dGDP + Thioredoxin disulfide + H2O <=> GDP + Thioredoxin (R02019, EC 1.17.4.1). Catalysed by ribonucleoside-diphosphate reductase alpha chain: KSS94_06315; ribonucleoside-diphosphate reductase beta chain: KSS94_06310.
4) dGDP <=> dGTP. ATP + dGDP <=> ADP + dGTP (R01857, EC 2.7.4.6). Catalysed by nucleoside-diphosphate kinase: ndk.
5) New starting compound: CDP <=> dCDP. dCDP + Thioredoxin disulfide + H2O <=> Thioredoxin + CDP (R02024, EC 1.17.4.1). Catalysed by ribonucleoside-diphosphate reductase alpha chain: KSS94_06315; ribonucleoside-diphosphate reductase beta chain: KSS94_06310.
6) dCDP <=> dCTP. ATP + dCDP <=> ADP + dCTP (R02326, EC 2.7.4.6). Catalysed by nucleoside-diphosphate kinase: ndk.
7) New starting compound: UDP <=> dUDP. dUDP + Thioredoxin disulfide + H2O <=> Thioredoxin + UDP (R02018, EC 1.17.4.1). Catalysed by ribonucleoside-diphosphate reductase alpha chain: KSS94_06315; ribonucleoside-diphosphate reductase beta chain: KSS94_06310.
8) dUDP <=> dUTP. ATP + dUDP <=> ADP + dUTP (R02331, EC 2.7.4.6). Catalysed by nucleoside-diphosphate kinase: ndk.

## Gluconeogenesis, oxaloacetate => fructose-6P (module M00003, complete in this genome)
1) Oxaloacetate <=> Phosphoenolpyruvate. ATP + Oxaloacetate <=> ADP + Phosphoenolpyruvate + CO2 (R00341, EC 4.1.1.49). Catalysed by phosphoenolpyruvate carboxykinase (ATP): KSS94_25730.
2) Phosphoenolpyruvate <=> 2-Phospho-D-glycerate. 2-Phospho-D-glycerate <=> Phosphoenolpyruvate + H2O (R00658, EC 4.2.1.11). Catalysed by enolase 1/2/3: eno (KSS94_20860).
3) 2-Phospho-D-glycerate <=> 3-Phospho-D-glycerate (R01518, EC 5.4.2.12). Catalysed by 2,3-bisphosphoglycerate-independent phosphoglycerate mutase: gpmI (KSS94_25145).
4) 3-Phospho-D-glycerate <=> 3-Phospho-D-glyceroyl phosphate. ATP + 3-Phospho-D-glycerate <=> ADP + 3-Phospho-D-glyceroyl phosphate (R01512, EC 2.7.2.3). Catalysed by phosphoglycerate kinase: KSS94_24675.
5) 3-Phospho-D-glyceroyl phosphate <=> D-Glyceraldehyde 3-phosphate. D-Glyceraldehyde 3-phosphate + Orthophosphate + NAD+ <=> 3-Phospho-D-glyceroyl phosphate + NADH + H+ (R01061, EC 1.2.1.12). Catalysed by glyceraldehyde 3-phosphate dehydrogenase (phosphorylating): KSS94_08585, gap (KSS94_21685).
6) D-Glyceraldehyde 3-phosphate <=> Glycerone phosphate (R01015, EC 5.3.1.1). Catalysed by triosephosphate isomerase (TIM): tpiA (KSS94_03745).
7) Glycerone phosphate + D-Glyceraldehyde 3-phosphate <=> D-Fructose 1,6-bisphosphate. D-Fructose 1,6-bisphosphate <=> Glycerone phosphate + D-Glyceraldehyde 3-phosphate (R01068, EC 4.1.2.13). Catalysed by fructose-bisphosphate aldolase, class II: fba (KSS94_24660).
8) D-Fructose 1,6-bisphosphate <=> D-Fructose 6-phosphate. D-Fructose 1,6-bisphosphate + H2O <=> D-Fructose 6-phosphate + Orthophosphate (R00762, EC 3.1.3.11). Catalysed by fructose-1,6-bisphosphatase I: KSS94_25065.

## Siroheme biosynthesis, glutamyl-tRNA => siroheme (module M00846, complete in this genome)
1) L-Glutamyl-tRNA(Glu) <=> (S)-4-Amino-5-oxopentanoate. Reaction R04109 (hemA), as in step 2 of module M00121.
2) (S)-4-Amino-5-oxopentanoate <=> 5-Aminolevulinate. Reaction R02272 (hemL), as in step 3 of module M00121.
3) 5-Aminolevulinate <=> Porphobilinogen. Reaction R00036 (hemB), as in step 4 of module M00121.
4) Porphobilinogen <=> Hydroxymethylbilane. Reaction R00084 (hemC), as in step 5 of module M00121.
5) Hydroxymethylbilane <=> Uroporphyrinogen III. Reaction R03165 (KSS94_26100), as in step 6 of module M00121.
6) Uroporphyrinogen III <=> Precorrin 2. 2 S-Adenosyl-L-methionine + Uroporphyrinogen III <=> 2 S-Adenosyl-L-homocysteine + Precorrin 2 (R03194, EC 2.1.1.107). Catalysed by uroporphyrin-III C-methyltransferase / precorrin-2 dehydrogenase / sirohydrochlorin ferrochelatase: cysG (KSS94_10920); uroporphyrin-III C-methyltransferase: KSS94_26095.
7) Precorrin 2 <=> Sirohydrochlorin. Precorrin 2 + NAD+ <=> Sirohydrochlorin + NADH + H+ (R03947, EC 1.3.1.76). Catalysed by uroporphyrin-III C-methyltransferase / precorrin-2 dehydrogenase / sirohydrochlorin ferrochelatase: cysG.
8) Sirohydrochlorin <=> Siroheme. Siroheme + 2 H+ <=> Fe2+ + Sirohydrochlorin (R02864, EC 4.99.1.4). Catalysed by uroporphyrin-III C-methyltransferase / precorrin-2 dehydrogenase / sirohydrochlorin ferrochelatase: cysG.

## PreQ1 biosynthesis, GTP => 7-Aminomethyl-7-deazaguanine (module M00988, complete in this genome)
1) GTP <=> Formamidopyrimidine nucleoside triphosphate. GTP + H2O <=> Formamidopyrimidine nucleoside triphosphate (R00428, EC 3.5.4.16). Catalysed by GTP cyclohydrolase IA: folE (KSS94_07265); GTP cyclohydrolase IB: KSS94_26915.
2) Formamidopyrimidine nucleoside triphosphate <=> 2,5-Diaminopyrimidine nucleoside triphosphate. Formamidopyrimidine nucleoside triphosphate + H2O <=> 2,5-Diaminopyrimidine nucleoside triphosphate + Formate (R05046, EC 3.5.4.16). Catalysed by GTP cyclohydrolase IA: folE; GTP cyclohydrolase IB: KSS94_26915.
3) 2,5-Diaminopyrimidine nucleoside triphosphate <=> 2,5-Diamino-6-(5'-triphosphoryl-3',4'-trihydroxy-2'-oxopentyl)-amino-4-oxopyrimidine (R05048, EC 3.5.4.16). Catalysed by GTP cyclohydrolase IA: folE; GTP cyclohydrolase IB: KSS94_26915.
4) 2,5-Diamino-6-(5'-triphosphoryl-3',4'-trihydroxy-2'-oxopentyl)-amino-4-oxopyrimidine <=> 7,8-Dihydroneopterin 3'-triphosphate. 7,8-Dihydroneopterin 3'-triphosphate + H2O <=> 2,5-Diamino-6-(5'-triphosphoryl-3',4'-trihydroxy-2'-oxopentyl)-amino-4-oxopyrimidine (R04639, EC 3.5.4.16). Catalysed by GTP cyclohydrolase IA: folE; GTP cyclohydrolase IB: KSS94_26915.
5) 7,8-Dihydroneopterin 3'-triphosphate <=> 6-Carboxy-5,6,7,8-tetrahydropterin. 7,8-Dihydroneopterin 3'-triphosphate + H2O <=> 6-Carboxy-5,6,7,8-tetrahydropterin + Acetaldehyde + Triphosphate (R09959, EC 4.1.2.50). Catalysed by 6-pyruvoyltetrahydropterin/6-carboxytetrahydropterin synthase: queD (KSS94_09620).
6) 6-Carboxy-5,6,7,8-tetrahydropterin <=> 7-Carboxy-7-carbaguanine. 6-Carboxy-5,6,7,8-tetrahydropterin <=> 7-Carboxy-7-carbaguanine + Ammonia (R10002, EC 4.3.99.3). Catalysed by 7-carboxy-7-deazaguanine synthase: queE (KSS94_20450).
7) 7-Carboxy-7-carbaguanine <=> 7-Cyano-7-carbaguanine. 2 ATP + Ammonia + 7-Carboxy-7-carbaguanine <=> 2 AMP + 2 Diphosphate + 7-Cyano-7-carbaguanine (R09978, EC 6.3.4.20). Catalysed by 7-cyano-7-deazaguanine synthase: queC (KSS94_20445).
8) 7-Cyano-7-carbaguanine <=> 7-Aminomethyl-7-carbaguanine. 7-Aminomethyl-7-carbaguanine + 2 NADP+ <=> 7-Cyano-7-carbaguanine + 2 NADPH + 2 H+ (R07605, EC 1.7.1.13). Catalysed by 7-cyano-7-deazaguanine reductase: queF (KSS94_08640).

## Methylcitrate cycle (module M00982, complete in this genome)
1) Oxaloacetate + Propanoyl-CoA <=> 2-Methylcitrate. 2-Methylcitrate + CoA <=> Propanoyl-CoA + Oxaloacetate + H2O (R00931, EC 2.3.3.5). Catalysed by 2-methylcitrate synthase: prpC.
2) 2-Methylcitrate <=> 2-Methyl-trans-aconitate. 2-Methylcitrate <=> 2-Methyl-trans-aconitate + H2O (R11263, EC 4.2.1.117). Catalysed by 2-methylcitrate dehydratase (2-methyl-trans-aconitate forming): acnD (KSS94_09600), acnA (KSS94_12620).
3) 2-Methyl-trans-aconitate <=> (Z)-But-2-ene-1,2,3-tricarboxylate (R11264, EC 5.3.3.-). Catalysed by 2-methylaconitate isomerase: prpF (KSS94_09605), prpF (KSS94_12615).
4) (Z)-But-2-ene-1,2,3-tricarboxylate <=> (2S,3R)-3-Hydroxybutane-1,2,3-tricarboxylate. (2S,3R)-3-Hydroxybutane-1,2,3-tricarboxylate <=> (Z)-But-2-ene-1,2,3-tricarboxylate + H2O (R04425, EC 4.2.1.99). Catalysed by aconitate hydratase 2 / 2-methylisocitrate dehydratase: acnB; aconitate hydratase A / 2-methylisocitrate dehydratase: acnA.
5) (2S,3R)-3-Hydroxybutane-1,2,3-tricarboxylate <=> Succinate. (2S,3R)-3-Hydroxybutane-1,2,3-tricarboxylate <=> Pyruvate + Succinate (R00409, EC 4.1.3.30). Catalysed by isocitrate/methylisocitrate lyase: aceA (KSS94_17505); methylisocitrate lyase: prpB (KSS94_09590).
6) Succinate <=> Fumarate. Reaction R02164 (sdhA, KSS94_18260, sdhC, sdhD), as in step 8 of module M00009.
7) Fumarate <=> (S)-Malate. Reaction R01082 (KSS94_05185, KSS94_07015, KSS94_21980), as in step 9 of module M00009.
8) (S)-Malate <=> Oxaloacetate. Reaction R00361 (KSS94_08440, mqo), as in step 10 of module M00009.

## Shikimate pathway, phosphoenolpyruvate + erythrose-4P => chorismate (module M00022, complete in this genome)
1) Phosphoenolpyruvate + D-Erythrose 4-phosphate <=> 2-Dehydro-3-deoxy-D-arabino-heptonate 7-phosphate. Phosphoenolpyruvate + D-Erythrose 4-phosphate + H2O <=> 2-Dehydro-3-deoxy-D-arabino-heptonate 7-phosphate + Orthophosphate (R01826, EC 2.5.1.54). Catalysed by 3-deoxy-7-phosphoheptulonate synthase: KSS94_07505, KSS94_09535, KSS94_15060.
2) 2-Dehydro-3-deoxy-D-arabino-heptonate 7-phosphate <=> 3-Dehydroquinate. 2-Dehydro-3-deoxy-D-arabino-heptonate 7-phosphate <=> 3-Dehydroquinate + Orthophosphate (R03083, EC 4.2.3.4). Catalysed by 3-dehydroquinate synthase: aroB (KSS94_25330).
3) 3-Dehydroquinate <=> 3-Dehydroshikimate. 3-Dehydroquinate <=> 3-Dehydroshikimate + H2O (R03084, EC 4.2.1.10). Catalysed by 3-dehydroquinate dehydratase II: aroQ (KSS94_14315), aroQ (KSS94_23890).
4) 3-Dehydroshikimate <=> Shikimate. Shikimate + NADP+ <=> 3-Dehydroshikimate + NADPH + H+ (R02413, EC 1.1.1.25). Catalysed by shikimate dehydrogenase: aroE (KSS94_00135).
5) Shikimate <=> Shikimate 3-phosphate. ATP + Shikimate <=> ADP + Shikimate 3-phosphate (R02412, EC 2.7.1.71). Catalysed by shikimate kinase: aroK (KSS94_25335).
6) Shikimate 3-phosphate <=> 5-O-(1-Carboxyvinyl)-3-phosphoshikimate. Phosphoenolpyruvate + Shikimate 3-phosphate <=> Orthophosphate + 5-O-(1-Carboxyvinyl)-3-phosphoshikimate (R03460, EC 2.5.1.19). Catalysed by cyclohexadieny/prephenate dehydrogenase / 3-phosphoshikimate 1-carboxyvinyltransferase: KSS94_07095.
7) 5-O-(1-Carboxyvinyl)-3-phosphoshikimate <=> Chorismate. 5-O-(1-Carboxyvinyl)-3-phosphoshikimate <=> Chorismate + Orthophosphate (R01714, EC 4.2.3.5). Catalysed by chorismate synthase: aroC (KSS94_07300).

## Pyridoxal phosphate biosynthesis, erythrose-4P => pyridoxal-P (module M00124, complete in this genome)
1) D-Erythrose 4-phosphate <=> 4-Phospho-D-erythronate. D-Erythrose 4-phosphate + NAD+ + H2O <=> 4-Phospho-D-erythronate + NADH + H+ (R01825, EC 1.2.1.72). Catalysed by D-erythrose 4-phosphate dehydrogenase: epd (KSS94_24680).
2) 4-Phospho-D-erythronate <=> 2-Oxo-3-hydroxy-4-phosphobutanoate. 4-Phospho-D-erythronate + NAD+ <=> 2-Oxo-3-hydroxy-4-phosphobutanoate + NADH + H+ (R04210, EC 1.1.1.290). Catalysed by erythronate-4-phosphate dehydrogenase: pdxB (KSS94_08420).
3) 2-Oxo-3-hydroxy-4-phosphobutanoate <=> O-Phospho-4-hydroxy-L-threonine. O-Phospho-4-hydroxy-L-threonine + 2-Oxoglutarate <=> 2-Oxo-3-hydroxy-4-phosphobutanoate + L-Glutamate (R05085, EC 2.6.1.52). Catalysed by phosphoserine aminotransferase: serC (KSS94_07085).
4) O-Phospho-4-hydroxy-L-threonine <=> 2-Amino-3-oxo-4-phosphonooxybutyrate. O-Phospho-4-hydroxy-L-threonine + NAD+ <=> 2-Amino-3-oxo-4-phosphonooxybutyrate + NADH + H+ (R05681, EC 1.1.1.262). Catalysed by 4-hydroxythreonine-4-phosphate dehydrogenase: pdxA (KSS94_02305).
5) 2-Amino-3-oxo-4-phosphonooxybutyrate <=> 3-Amino-2-oxopropyl phosphate. 2-Amino-3-oxo-4-phosphonooxybutyrate <=> 3-Amino-2-oxopropyl phosphate + CO2 (R07406, EC 1.1.1.262). Catalysed by 4-hydroxythreonine-4-phosphate dehydrogenase: pdxA.
6) 3-Amino-2-oxopropyl phosphate <=> Pyridoxine phosphate. 3-Amino-2-oxopropyl phosphate + 1-Deoxy-D-xylulose 5-phosphate <=> Pyridoxine phosphate + Orthophosphate + 2 H2O (R05838, EC 2.6.99.2). Catalysed by pyridoxine 5-phosphate synthase: pdxJ (KSS94_05640).
7) Pyridoxine phosphate <=> Pyridoxal phosphate. Pyridoxine phosphate + Oxygen <=> Hydrogen peroxide + Pyridoxal phosphate (R00278, EC 1.4.3.5). Catalysed by pyridoxamine 5'-phosphate oxidase: pdxH (KSS94_06055).

## Betaine degradation, bacteria, betaine => pyruvate (module M00975, complete in this genome)
1) Betaine <=> N,N-Dimethylglycine. Betaine + NADH + H+ + Oxygen <=> N,N-Dimethylglycine + NAD+ + Formaldehyde + H2O (R13016, EC 1.14.13.251). Catalysed by glycine betaine monooxygenase A: gbcA (KSS94_01805), KSS94_15165; glycine betaine monooxygenase B: gbcB (KSS94_01810), KSS94_15170.
2) N,N-Dimethylglycine <=> Sarcosine. N,N-Dimethylglycine + 2 Oxidized ferredoxin + H2O <=> Sarcosine + Formaldehyde + 2 Reduced ferredoxin + 2 H+ (R13028, EC 1.5.7.3). Catalysed by N,N-dimethylglycine/sarcosine dehydrogenase: dgcA (KSS94_01780); N,N-dimethylglycine/sarcosine dehydrogenase ferredoxin subunit: dgcB (KSS94_01785); N,N-dimethylglycine/sarcosine catabolism electron transfer flavoprotein subunit alpha: KSS94_01790; N,N-dimethylglycine/sarcosine catabolism electron transfer flavoprotein subunit beta: KSS94_01795.
3) Sarcosine <=> Glycine. Sarcosine + H2O + Oxygen <=> Glycine + Formaldehyde + Hydrogen peroxide (R00610, EC 1.5.3.1). Catalysed by sarcosine oxidase, subunit alpha: KSS94_01855, KSS94_16925; sarcosine oxidase, subunit beta: KSS94_01845, KSS94_16915; sarcosine oxidase, subunit delta: KSS94_01850, KSS94_16920; sarcosine oxidase, subunit gamma: KSS94_01860, KSS94_16930. Alternatively: Sarcosine + Tetrahydrofolate + Oxygen <=> Glycine + 5,10-Methylenetetrahydrofolate + Hydrogen peroxide (R12967, EC 1.5.3.24). Catalysed by sarcosine oxidase, subunit alpha: KSS94_01855, KSS94_16925; sarcosine oxidase, subunit beta: KSS94_01845, KSS94_16915; sarcosine oxidase, subunit delta: KSS94_01850, KSS94_16920; sarcosine oxidase, subunit gamma: KSS94_01860, KSS94_16930. Alternatively: Sarcosine + 2 Oxidized ferredoxin + H2O <=> Glycine + Formaldehyde + 2 Reduced ferredoxin + 2 H+ (R13029, EC 1.5.7.3). Catalysed by N,N-dimethylglycine/sarcosine dehydrogenase: dgcA; N,N-dimethylglycine/sarcosine dehydrogenase ferredoxin subunit: dgcB; N,N-dimethylglycine/sarcosine catabolism electron transfer flavoprotein subunit alpha: KSS94_01790; N,N-dimethylglycine/sarcosine catabolism electron transfer flavoprotein subunit beta: KSS94_01795.
4) Glycine <=> L-Serine. 5,10-Methylenetetrahydrofolate + Glycine + H2O <=> Tetrahydrofolate + L-Serine (R00945, EC 2.1.2.1). Catalysed by glycine hydroxymethyltransferase: KSS94_01840, KSS94_23325.
5) L-Serine <=> Pyruvate. L-Serine <=> Pyruvate + Ammonia (R00220, EC 4.3.1.17, 4.3.1.19). Catalysed by L-serine dehydratase: KSS94_01700, KSS94_13640, KSS94_21780; threonine dehydratase: ilvA (KSS94_01220), ilvA (KSS94_13435), KSS94_19985; L-serine/L-threonine ammonia-lyase: KSS94_16655.

## UDP-MurNAc biosynthesis, Fru-6P => UDP-MurNAc (module M00995, complete in this genome)
1) D-Fructose 6-phosphate <=> D-Glucosamine 6-phosphate. L-Glutamine + D-Fructose 6-phosphate <=> L-Glutamate + D-Glucosamine 6-phosphate (R00768, EC 2.6.1.16). Catalysed by glutamine---fructose-6-phosphate transaminase (isomerizing): glmS (KSS94_27055).
2) D-Glucosamine 6-phosphate <=> alpha-D-Glucosamine 1-phosphate. alpha-D-Glucosamine 1-phosphate <=> D-Glucosamine 6-phosphate (R02060, EC 5.4.2.10). Catalysed by phosphoglucosamine mutase: glmM (KSS94_03740).
